Model Exported from COBRA Toolbox (Rimmi-K/chkn26): Butanoate metabolism
Organism: an organism or community that the file does not name
4 reactions and 8 genes.
The model file names no subsystems; reactions are grouped by the subsystem or pathway that their identifiers have in BiGG, VMH, KEGG or MetaCyc, so a group may be only a fragment of its pathway.

reaction | equation | compartment | EC | gene rule | PMID
(R)-3-Hydroxybutanoate:NAD+ oxidoreductase | (R)-3-hydroxybutyrate + NAD+ ⇌ acetoacetate + H+ + NADH | mitochondria | 1.1.1.30 | G_424891 | -
acyl-CoA dehydrogenase (butanoyl-CoA), mitochondrial | Butanoyl-CoA + FAD → crotonoyl-CoA(4-) + FADH2 | mitochondria | 1.3.8.1, 1.3.99.12, 1.3.99.- | G_423987 or G_416969 or G_419739 | -
3-hydroxybutyryl-CoA dehydratase, mitochondrial | crotonoyl-CoA(4-) + H2O ⇌ (R)-3-hydroxybutanoyl-CoA(4-) | mitochondria | 4.2.1.17 | G_395929 and G_424877 and G_770828 | -
(R)-3-Hydroxybutanoate:NAD+ oxidoreductase | (R)-3-hydroxybutyrate + NAD+ ⇌ acetoacetate + H+ + NADH | cytosol | 1.1.1.30 | G_422715 | -